SRR9220050.asm1 (Gibbons-Lab/2021_microbiome_course_data): Energy Production and Conversion
Organism: an organism or community that the file does not name
11 reactions and 9 genes.
The model file names no subsystems; reactions are grouped by the subsystem or pathway that their identifiers have in BiGG, VMH, KEGG or MetaCyc, so a group may be only a fragment of its pathway.

reaction | equation | compartment | EC | gene rule | PMID
Salicin 6-phosphate glucohydrolase | H2O + Salicin 6-phosphate ⇌ 2-(Hydroxymethyl)phenol + Beta D glucose 6 phosphate | cytosol | - | k141_131_24 | -
Acylphosphatase (2) | Acetyl phosphate + H2O → Acetate + H+ + Phosphate | cytosol | - | k141_234_158 | -
Acetyl-CoA synthetase | Acetate + ATP + CoA → Acetyl-CoA + AMP + Diphosphate | cytosol | - | k141_53_135 | -
Isocitrate:NADP+ oxidoreductase (decarboxylating) | Isocitrate + NADP+ ⇌ H+ + NADPH + Oxalosuccinate | cytosol | - | k141_234_5 | -
Oxalosuccinate carboxy-lyase (2-oxoglutarate-forming) | H+ + Oxalosuccinate → 2-Oxoglutarate + CO2 | cytosol | - | k141_234_5 | -
Lactate-quinone oxidoreductase | L-Lactate + Menaquinone 7 → Menaquinol 7 + Pyruvate | cytosol | - | k141_126_20 | -
Pyruvate:menaquinone oxidoreductase | H2O + Menaquinone 7 + Pyruvate → Acetate + CO2 + Menaquinol 7 | cytosol | - | k141_184_5 | -
Malate dehydrogenase (menaquinone 7 as acceptor) | L-Malate + Menaquinone 7 → Menaquinol 7 + Oxaloacetate | cytosol | - | k141_126_20 | -
Phosphofructokinase (s7p) | ATP + Sedoheptulose 7-phosphate → ADP + Sedoheptulose 1,7-bisphosphate + H+ | cytosol | - | k141_18_18 | -
Glyceraldehyde-3-phosphate dehydrogenase | Glyceraldehyde 3-phosphate + NAD+ + Phosphate → 3-Phospho-D-glyceroyl phosphate + NADH + H+ | cytosol | - | k141_4_10 | -
Glyceraldehyde-3-phosphate dehydrogenase (NADP) | 3-Phospho-D-glyceroyl phosphate + NADPH + H+ → Glyceraldehyde 3-phosphate + NADP+ + Phosphate | cytosol | - | k141_202_5 | -